A KEGG organism pathway
Organism: Paenibacillus sp. FSL R7-0273 (Prokaryotes > Bacteria > Bacilli > Paenibacillus)
Projected from a reference pathway through KEGG orthologs, so not all of it need apply to this organism.

Reaction sequence 1 (genes listed for only part of it):
1) D-Glucose 1-phosphate => UDP-glucose. UTP + D-Glucose 1-phosphate <=> Diphosphate + UDP-glucose (R00289, EC 2.7.7.9). Catalysed by UTP--glucose-1-phosphate uridylyltransferase: R70723_04605, R70723_29970.
2) UDP-glucose => Amylose. Reaction R00292. No gene is listed for this step.
3) From the substrate of step 1: D-Glucose 1-phosphate => ADP-glucose. ATP + D-Glucose 1-phosphate <=> Diphosphate + ADP-glucose (R00948, EC 2.7.7.27). Catalysed by glucose-1-phosphate adenylyltransferase: glgC (R70723_02605), R70723_02610, glgC (R70723_18010).
4) ADP-glucose => Amylose. ADP-glucose + Amylose <=> ADP + Amylose (R02421, EC 2.4.1.21). Catalysed by starch synthase: R70723_18000.
5) Amylose <=> Starch (R02110, EC 2.4.1.18). Catalysed by 1,4-alpha-glucan branching enzyme: R70723_18005.

Reaction sequence 2:
1) Starch => D-Glucose 1-phosphate. Starch + Orthophosphate <=> Amylose + D-Glucose 1-phosphate (R02111, EC 2.4.1.1). Catalysed by glycogen phosphorylase: R70723_02615, R70723_03770; pullulanase: R70723_01520, R70723_09210.
2) D-Glucose 1-phosphate <=> D-Glucose 6-phosphate (R08639, EC 5.4.2.2). Catalysed by phosphoglucomutase: R70723_30505.

Further reactions:
  D-Glucose 1-phosphate => CDP-glucose. CTP + D-Glucose 1-phosphate <=> Diphosphate + CDP-glucose (R00956, EC 2.7.7.33). Catalysed by glucose-1-phosphate cytidylyltransferase: R70723_30340.
  D-Glucose => D-Glucose 6-phosphate. ATP + D-Glucose <=> ADP + D-Glucose 6-phosphate (R00299, EC 2.7.1.2). Catalysed by glucokinase: R70723_00825, R70723_05260, R70723_14975.
  beta-D-Glucose 1-phosphate <=> D-Glucose 6-phosphate (R11310, EC 5.4.2.6). Catalysed by beta-phosphoglucomutase: R70723_09830, R70723_22535, R70723_31370.
  D-Glucose 6-phosphate <=> D-Fructose 6-phosphate (R00771, EC 5.3.1.9). Catalysed by glucose-6-phosphate isomerase: R70723_05980.
  alpha,alpha'-Trehalose 6-phosphate => D-Glucose + D-Glucose 6-phosphate. H2O + alpha,alpha'-Trehalose 6-phosphate <=> D-Glucose + D-Glucose 6-phosphate (R00837, EC 3.2.1.93). Catalysed by trehalose-6-phosphate hydrolase: R70723_23685.
  alpha,alpha-Trehalose => alpha,alpha'-Trehalose 6-phosphate. alpha,alpha-Trehalose + Protein N(pi)-phospho-L-histidine <=> alpha,alpha'-Trehalose 6-phosphate + Protein histidine (R02780, EC 2.7.1.201). Catalysed by sugar PTS system EIIA component: R70723_14915; trehalose PTS system EIIBC or EIIBCA component: R70723_23680.
  Cellobiose => D-Glucose. Cellobiose + H2O <=> 2 D-Glucose (R00306, EC 3.2.1.21). Catalysed by beta-glucosidase: R70723_01060, R70723_07750, R70723_08360, R70723_08375, R70723_14265, R70723_24025, R70723_24155.
  Cellobiose => D-Glucose 1-phosphate + D-Glucose. Cellobiose + Orthophosphate <=> D-Glucose 1-phosphate + D-Glucose (R00952, EC 2.4.1.20). Catalysed by cellobiose phosphorylase: R70723_09595.
  Cellobiose => 6-Phospho-beta-D-glucosyl-(1,4)-D-glucose. Protein N(pi)-phospho-L-histidine + Cellobiose <=> Protein histidine + 6-Phospho-beta-D-glucosyl-(1,4)-D-glucose (R11172, EC 2.7.1.205). Catalysed by cellobiose PTS system EIIA component: R70723_07280, R70723_26585; cellobiose PTS system EIIB component: R70723_07275, R70723_26580; cellobiose PTS system EIIC component: R70723_07300, R70723_24160, R70723_26575.
  6-Phospho-beta-D-glucosyl-(1,4)-D-glucose => D-Glucose 6-phosphate + D-Glucose. 6-Phospho-beta-D-glucosyl-(1,4)-D-glucose + H2O <=> D-Glucose + D-Glucose 6-phosphate (R00839, EC 3.2.1.86). Catalysed by 6-phospho-beta-glucosidase: R70723_16645, R70723_26670; 6-phospho-beta-glucosidase: R70723_07190, R70723_07715, R70723_08880, R70723_09760, R70723_21620, R70723_23290, R70723_26570.
  Cellulose => Cellodextrin. Cellulose + H2O <=> Cellulose + Cellodextrin (R11307, EC 3.2.1.4). Catalysed by endoglucanase: R70723_08300, R70723_12885, R70723_20100, R70723_25350, R70723_26640.
  Cellodextrin => Cellobiose + D-Glucose. Cellodextrin + (n-2) H2O <=> (n-2) D-Glucose + Cellobiose (R02887, EC 3.2.1.21). Catalysed by beta-glucosidase: R70723_01060, R70723_07750, R70723_08360, R70723_08375, R70723_14265, R70723_24025, R70723_24155.
  Cellodextrin <=> Cellobiose (R11308, EC 3.2.1.4). Catalysed by endoglucanase: R70723_08300, R70723_12885, R70723_20100, R70723_25350, R70723_26640.
  Starch <=> Dextrin + Maltose (R02112, EC 3.2.1.1, 3.2.1.133). Catalysed by alpha-amylase: R70723_18430, R70723_31195; cyclomaltodextrinase / maltogenic alpha-amylase / neopullulanase: R70723_07960, R70723_09845, R70723_15700, R70723_17985, R70723_27435.
  Maltose => D-Glucose. Maltose + H2O <=> 2 D-Glucose (R00028, EC 3.2.1.20). Catalysed by alpha-glucosidase: R70723_02295.
  Maltose => D-Glucose + beta-D-Glucose 1-phosphate. Maltose + Orthophosphate <=> D-Glucose + beta-D-Glucose 1-phosphate (R01555, EC 2.4.1.8). Catalysed by maltose phosphorylase: R70723_09825, R70723_22545.
  Maltose => Maltose 6'-phosphate. Protein N(pi)-phospho-L-histidine + Maltose <=> Protein histidine + Maltose 6'-phosphate (R04111, EC 2.7.1.208). Catalysed by sugar PTS system EIIA component: R70723_14915.
  Dextrin => D-Glucose. Dextrin + H2O <=> D-Glucose + Dextrin (R01791, EC 3.2.1.10). Catalysed by oligo-1,6-glucosidase: R70723_09820, R70723_16515, R70723_26485.
  Cyclomaltodextrin => Maltodextrin. Cyclomaltodextrin + H2O <=> Maltodextrin (R03122, EC 3.2.1.54). Catalysed by cyclomaltodextrinase / maltogenic alpha-amylase / neopullulanase: R70723_07960, R70723_09845, R70723_15700, R70723_17985, R70723_27435.
  Maltodextrin => Maltose. Maltodextrin + H2O <=> Maltose (R11262, EC 3.2.1.1, 3.2.1.133). Catalysed by alpha-amylase: R70723_18430, R70723_31195; cyclomaltodextrinase / maltogenic alpha-amylase / neopullulanase: R70723_07960, R70723_09845, R70723_15700, R70723_17985, R70723_27435.
  Sucrose => D-Glucose + D-Fructose. Sucrose + H2O <=> D-Fructose + D-Glucose (R00801, EC 3.2.1.10, 3.2.1.20, 3.2.1.26). Catalysed by oligo-1,6-glucosidase: R70723_09820, R70723_16515, R70723_26485; alpha-glucosidase: R70723_02295; beta-fructofuranosidase: R70723_24195.
  D-Fructose => D-Fructose 6-phosphate. ATP + D-Fructose <=> ADP + D-Fructose 6-phosphate (R00760, EC 2.7.1.4). Catalysed by fructokinase: R70723_09475, R70723_27625.
  Sucrose 6-phosphate => D-Fructose + D-Glucose 6-phosphate. Sucrose 6-phosphate + H2O <=> D-Fructose + D-Glucose 6-phosphate (R03921, EC 3.2.1.26). Catalysed by beta-fructofuranosidase: R70723_24195.
  Isomaltose => D-Glucose. Isomaltose + H2O <=> alpha-D-Glucose + D-Glucose (R01718, EC 3.2.1.10). Catalysed by oligo-1,6-glucosidase: R70723_09820, R70723_16515, R70723_26485.
  beta-D-Glucoside => D-Glucose. beta-D-Glucoside + H2O <=> D-Glucose + ROH (R03527, EC 3.2.1.21). Catalysed by beta-glucosidase: R70723_01060, R70723_07750, R70723_08360, R70723_08375, R70723_14265, R70723_24025, R70723_24155.

Name of this pathway: Starch and sucrose metabolism - Paenibacillus sp. FSL R7-0273
KEGG pathway paea00500
Class: Metabolism > Carbohydrate metabolism

Modules complete in this genome:
  Glycogen biosynthesis, glucose-1P => glycogen/starch (M00854)
